Pathway: Nucleotide metabolism - Bacillus selenitireducens
KEGG pathway bse01232
Organism: Bacillus selenitireducens (Prokaryotes > Bacteria > Bacilli > Salisediminibacterium)
The steps and any description are KEGG's general ones. This genome's genes are matched to them by orthology.
Class: Pathway map

[Deoxyribonucleotide biosynthesis, ADP/GDP/CDP/UDP => dATP/dGTP/dCTP/dUTP (module M00053, complete in this genome)]
1. ADP => dADP. dADP + Thioredoxin disulfide + H2O <=> Thioredoxin + ADP (R02017, EC 1.17.4.1). Catalysed by ribonucleoside-diphosphate reductase alpha chain: Bsel_0306, Bsel_2283; ribonucleoside-diphosphate reductase beta chain: Bsel_0305.
2. dADP <=> dATP. ATP + dADP <=> ADP + dATP (R01137, EC 2.7.4.6). Catalysed by nucleoside-diphosphate kinase: Bsel_2131.
3. New starting compound: GDP => dGDP. dGDP + Thioredoxin disulfide + H2O <=> GDP + Thioredoxin (R02019, EC 1.17.4.1). Catalysed by ribonucleoside-diphosphate reductase alpha chain: Bsel_0306, Bsel_2283; ribonucleoside-diphosphate reductase beta chain: Bsel_0305.
4. dGDP <=> dGTP. ATP + dGDP <=> ADP + dGTP (R01857, EC 2.7.4.6). Catalysed by nucleoside-diphosphate kinase: Bsel_2131.
5. New starting compound: CDP => dCDP. dCDP + Thioredoxin disulfide + H2O <=> Thioredoxin + CDP (R02024, EC 1.17.4.1). Catalysed by ribonucleoside-diphosphate reductase alpha chain: Bsel_0306, Bsel_2283; ribonucleoside-diphosphate reductase beta chain: Bsel_0305.
6. dCDP <=> dCTP. ATP + dCDP <=> ADP + dCTP (R02326, EC 2.7.4.6). Catalysed by nucleoside-diphosphate kinase: Bsel_2131.
7. New starting compound: UDP <=> dUDP. dUDP + Thioredoxin disulfide + H2O <=> Thioredoxin + UDP (R02018, EC 1.17.4.1). Catalysed by ribonucleoside-diphosphate reductase alpha chain: Bsel_0306, Bsel_2283; ribonucleoside-diphosphate reductase beta chain: Bsel_0305.
8. dUDP <=> dUTP. ATP + dUDP <=> ADP + dUTP (R02331, EC 2.7.4.6). Catalysed by nucleoside-diphosphate kinase: Bsel_2131.

[Pyrimidine ribonucleotide biosynthesis, UMP => UDP/UTP,CDP/CTP (module M00052, complete in this genome)]
1. UMP <=> UDP. ATP + UMP <=> ADP + UDP (R00158, EC 2.7.4.22). Catalysed by uridylate kinase: Bsel_1776.
2. UDP <=> UTP. ATP + UDP <=> ADP + UTP (R00156, EC 2.7.4.6). Catalysed by nucleoside-diphosphate kinase: Bsel_2131.
3. UTP => CTP. ATP + UTP + Ammonia <=> ADP + Orthophosphate + CTP (R00571, EC 6.3.4.2). Catalysed by CTP synthase: Bsel_3184. Alternatively: ATP + UTP + L-Glutamine + H2O <=> ADP + Orthophosphate + CTP + L-Glutamate (R00573, EC 6.3.4.2). Catalysed by CTP synthase: Bsel_3184.
4. CTP <=> CDP. ATP + CDP <=> ADP + CTP (R00570, EC 2.7.4.6). Catalysed by nucleoside-diphosphate kinase: Bsel_2131.

[Adenine ribonucleotide biosynthesis, IMP => ADP,ATP (module M00049, complete in this genome)]
1. IMP => N6-(1,2-Dicarboxyethyl)-AMP. GTP + IMP + L-Aspartate <=> GDP + Orthophosphate + N6-(1,2-Dicarboxyethyl)-AMP (R01135, EC 6.3.4.4). Catalysed by adenylosuccinate synthase: Bsel_3304.
2. N6-(1,2-Dicarboxyethyl)-AMP => AMP. N6-(1,2-Dicarboxyethyl)-AMP <=> Fumarate + AMP (R01083, EC 4.3.2.2). Catalysed by adenylosuccinate lyase: Bsel_0690.
3. AMP <=> ADP. ATP + AMP <=> 2 ADP (R00127, EC 2.7.4.3). Catalysed by adenylate kinase: Bsel_0135.
4. ADP <=> ATP. ATP + NDP <=> ADP + Nucleoside triphosphate (R00331, EC 2.7.4.6). Catalysed by nucleoside-diphosphate kinase: Bsel_2131.

[Pyrimidine deoxyribonucleotide biosynthesis, UDP => dTTP (module M00938, partly present)]
1. UDP <=> dUDP. Reaction R02018 (Bsel_0306, Bsel_2283, Bsel_0305), as in step 7 of module M00053.
2. dUDP <=> dUTP. Reaction R02331 (Bsel_2131), as in step 8 of module M00053.
3. dUTP => dUMP. Reaction R02100. No gene is listed for this step.
4. dUMP => dTMP. dUMP + 5,10-Methylenetetrahydrofolate <=> Dihydrofolate + dTMP (R02101, EC 2.1.1.45). Catalysed by thymidylate synthase: Bsel_1162.
5. dTMP => dTDP. ATP + dTMP <=> ADP + dTDP (R02094, EC 2.7.4.9). Catalysed by dTMP kinase: Bsel_0034.
6. dTDP <=> dTTP. ATP + dTDP <=> ADP + dTTP (R02093, EC 2.7.4.6). Catalysed by nucleoside-diphosphate kinase: Bsel_2131.

[Adenine ribonucleotide degradation, AMP => Urate (module M00958, partly present)]
1. AMP => IMP. Reaction R00181. No gene is listed for this step.
2. IMP => Inosine. IMP + H2O <=> Inosine + Orthophosphate (R01126, EC 3.1.3.5). Catalysed by 2',3'-cyclic-nucleotide 2'-phosphodiesterase / 3'-nucleotidase / 5'-nucleotidase: Bsel_0813; 5'-nucleotidase / UDP-sugar diphosphatase: Bsel_1067.
3. From the substrate of step 1: AMP => Adenosine. AMP + H2O <=> Adenosine + Orthophosphate (R00183, EC 3.1.3.5). Catalysed by 2',3'-cyclic-nucleotide 2'-phosphodiesterase / 3'-nucleotidase / 5'-nucleotidase: Bsel_0813; 5'-nucleotidase / UDP-sugar diphosphatase: Bsel_1067.
4. Adenosine => Inosine. Adenosine + H2O <=> Inosine + Ammonia (R01560, EC 3.5.4.4). Catalysed by purine-nucleoside/S-methyl-5'-thioadenosine phosphorylase / adenosine deaminase: Bsel_2526.
5. Inosine <=> Hypoxanthine. Inosine + Orthophosphate <=> Hypoxanthine + alpha-D-Ribose 1-phosphate (R01863, EC 2.4.2.1). Catalysed by purine-nucleoside phosphorylase: Bsel_2197, Bsel_2198; purine-nucleoside phosphorylase: Bsel_2401; purine-nucleoside/S-methyl-5'-thioadenosine phosphorylase / adenosine deaminase: Bsel_2526.
6. Hypoxanthine => Xanthine. Hypoxanthine + NAD+ + H2O <=> Xanthine + NADH + H+ (R01768, EC 1.17.1.4). Catalysed by xanthine dehydrogenase molybdenum-binding subunit: Bsel_0576; xanthine dehydrogenase iron-sulfur-binding subunit: Bsel_0577; xanthine dehydrogenase small subunit: Bsel_0575.
7. Xanthine => Urate. Xanthine + NAD+ + H2O <=> Urate + NADH + H+ (R02103, EC 1.17.1.4). Catalysed by xanthine dehydrogenase molybdenum-binding subunit: Bsel_0576; xanthine dehydrogenase iron-sulfur-binding subunit: Bsel_0577; xanthine dehydrogenase small subunit: Bsel_0575.

[Guanine ribonucleotide biosynthesis, IMP => GDP,GTP (module M00050, partly present)]
1. IMP => Xanthosine 5'-phosphate. Reaction R01130. No gene is listed for this step.
2. Xanthosine 5'-phosphate => GMP. ATP + Xanthosine 5'-phosphate + Ammonia <=> AMP + Diphosphate + GMP (R01230, EC 6.3.5.2). Catalysed by GMP synthase (glutamine-hydrolysing): Bsel_0678. Alternatively: ATP + Xanthosine 5'-phosphate + L-Glutamine + H2O <=> AMP + Diphosphate + GMP + L-Glutamate (R01231, EC 6.3.5.2). Catalysed by GMP synthase (glutamine-hydrolysing): Bsel_0678.
3. GMP <=> GDP. ATP + GMP <=> ADP + GDP (R00332, EC 2.7.4.8). Catalysed by guanylate kinase: Bsel_1688, Bsel_2822.
4. GDP <=> GTP. ATP + GDP <=> ADP + GTP (R00330, EC 2.7.4.6). Catalysed by nucleoside-diphosphate kinase: Bsel_2131.

[Guanine ribonucleotide degradation, GMP => Urate (module M00959, partly present)]
1. GMP => Guanosine. GMP + H2O <=> Guanosine + Orthophosphate (R01227, EC 3.1.3.5). Catalysed by 2',3'-cyclic-nucleotide 2'-phosphodiesterase / 3'-nucleotidase / 5'-nucleotidase: Bsel_0813; 5'-nucleotidase / UDP-sugar diphosphatase: Bsel_1067.
2. Guanosine <=> Guanine. Guanosine + Orthophosphate <=> Guanine + alpha-D-Ribose 1-phosphate (R02147, EC 2.4.2.1). Catalysed by purine-nucleoside phosphorylase: Bsel_2197, Bsel_2198; purine-nucleoside phosphorylase: Bsel_2401; purine-nucleoside/S-methyl-5'-thioadenosine phosphorylase / adenosine deaminase: Bsel_2526.
3. Guanine => Xanthine. Guanine + H2O <=> Xanthine + Ammonia (R01676, EC 3.5.4.3). Catalysed by guanine deaminase: Bsel_0248.
4. Xanthine => Urate. Reaction R02103 (Bsel_0576, Bsel_0577, Bsel_0575), as in step 7 of module M00958.

[Further reactions]
Adenine <=> AMP. AMP + Diphosphate <=> Adenine + 5-Phospho-alpha-D-ribose 1-diphosphate (R00190, EC 2.4.2.7). Catalysed by adenine phosphoribosyltransferase: Bsel_2460.
Adenine => Hypoxanthine. Adenine + H2O <=> Hypoxanthine + Ammonia (R01244, EC 3.5.4.2). Catalysed by adenine deaminase: Bsel_0715, Bsel_2802.
Hypoxanthine => IMP. IMP + Diphosphate <=> Hypoxanthine + 5-Phospho-alpha-D-ribose 1-diphosphate (R01132, EC 2.4.2.8). Catalysed by hypoxanthine phosphoribosyltransferase: Bsel_0065, Bsel_2906.
Deoxyguanosine => dGMP. ATP + Deoxyguanosine <=> ADP + dGMP (R01967, EC 2.7.1.113). Catalysed by deoxyguanosine kinase: Bsel_2066.
dGMP => Deoxyguanosine. dGMP + H2O <=> Deoxyguanosine + Orthophosphate (R01968, EC 3.1.3.5). Catalysed by 2',3'-cyclic-nucleotide 2'-phosphodiesterase / 3'-nucleotidase / 5'-nucleotidase: Bsel_0813; 5'-nucleotidase / UDP-sugar diphosphatase: Bsel_1067.
Deoxyguanosine <=> Guanine. Deoxyguanosine + Orthophosphate <=> Guanine + 2-Deoxy-D-ribose 1-phosphate (R01969, EC 2.4.2.1). Catalysed by purine-nucleoside phosphorylase: Bsel_2197, Bsel_2198; purine-nucleoside phosphorylase: Bsel_2401.
Guanine => GMP. GMP + Diphosphate <=> Guanine + 5-Phospho-alpha-D-ribose 1-diphosphate (R01229, EC 2.4.2.8). Catalysed by hypoxanthine phosphoribosyltransferase: Bsel_0065, Bsel_2906.
dGMP <=> dGDP. ATP + dGMP <=> ADP + dGDP (R02090, EC 2.7.4.8). Catalysed by guanylate kinase: Bsel_1688, Bsel_2822.
Uracil => UMP. UMP + Diphosphate <=> Uracil + 5-Phospho-alpha-D-ribose 1-diphosphate (R00966, EC 2.4.2.9). Catalysed by uracil phosphoribosyltransferase: Bsel_3162; pyrimidine operon attenuation protein / uracil phosphoribosyltransferase: Bsel_1671.
UMP => Uridine. UMP + H2O <=> Uridine + Orthophosphate (R00963, EC 3.1.3.5). Catalysed by 2',3'-cyclic-nucleotide 2'-phosphodiesterase / 3'-nucleotidase / 5'-nucleotidase: Bsel_0813; 5'-nucleotidase / UDP-sugar diphosphatase: Bsel_1067.
Uridine => UMP. ATP + Uridine <=> ADP + UMP (R00964, EC 2.7.1.48). Catalysed by uridine kinase: Bsel_2434.
Uridine => UMP. GTP + Uridine <=> GDP + UMP (R00968, EC 2.7.1.48). Catalysed by uridine kinase: Bsel_2434.
Uridine <=> Uracil. Uridine + Orthophosphate <=> Uracil + alpha-D-Ribose 1-phosphate (R01876, EC 2.4.2.2). Catalysed by pyrimidine-nucleoside phosphorylase: Bsel_2196.
CMP => Cytidine. CMP + H2O <=> Cytidine + Orthophosphate (R00511, EC 3.1.3.5). Catalysed by 2',3'-cyclic-nucleotide 2'-phosphodiesterase / 3'-nucleotidase / 5'-nucleotidase: Bsel_0813; 5'-nucleotidase / UDP-sugar diphosphatase: Bsel_1067.
Cytidine => CMP. ATP + Cytidine <=> ADP + CMP (R00513, EC 2.7.1.48). Catalysed by uridine kinase: Bsel_2434.
CMP <=> CDP. ATP + CMP <=> ADP + CDP (R00512, EC 2.7.4.25). Catalysed by CMP/dCMP kinase: Bsel_2148.
Cytidine => CMP. GTP + Cytidine <=> GDP + CMP (R00517, EC 2.7.1.48). Catalysed by uridine kinase: Bsel_2434.
Cytidine => Uridine. Cytidine + H2O <=> Uridine + Ammonia (R01878, EC 3.5.4.5). Catalysed by cytidine deaminase: Bsel_0392.
Cytidine <=> Cytosine. Cytidine + Orthophosphate <=> Cytosine + alpha-D-Ribose 1-phosphate (R02296, EC 2.4.2.2). Catalysed by pyrimidine-nucleoside phosphorylase: Bsel_2196.
dCMP => dUMP. dCMP + H2O <=> dUMP + Ammonia (R01663, EC 3.5.4.12). Catalysed by dCMP deaminase: Bsel_2889.
dUMP => dUDP. ATP + dUMP <=> ADP + dUDP (R02098, EC 2.7.4.9). Catalysed by dTMP kinase: Bsel_0034.
dUMP => Deoxyuridine. dUMP + H2O <=> Deoxyuridine + Orthophosphate (R02102, EC 3.1.3.5). Catalysed by 2',3'-cyclic-nucleotide 2'-phosphodiesterase / 3'-nucleotidase / 5'-nucleotidase: Bsel_0813; 5'-nucleotidase / UDP-sugar diphosphatase: Bsel_1067.
Deoxyuridine => dUMP. ATP + Deoxyuridine <=> ADP + dUMP (R02099, EC 2.7.1.21). Catalysed by thymidine kinase: Bsel_3176.
dCMP => Deoxycytidine. dCMP + H2O <=> Deoxycytidine + Orthophosphate (R01664, EC 3.1.3.5). Catalysed by 2',3'-cyclic-nucleotide 2'-phosphodiesterase / 3'-nucleotidase / 5'-nucleotidase: Bsel_0813; 5'-nucleotidase / UDP-sugar diphosphatase: Bsel_1067.
Deoxycytidine => dCMP. ATP + Deoxycytidine <=> ADP + dCMP (R01666, EC 2.7.1.74). Catalysed by deoxyadenosine/deoxycytidine kinase: Bsel_2067.
dCMP <=> dCDP. ATP + dCMP <=> ADP + dCDP (R01665, EC 2.7.4.25). Catalysed by CMP/dCMP kinase: Bsel_2148.
Deoxycytidine => Deoxyuridine. Deoxycytidine + H2O <=> Deoxyuridine + Ammonia (R02485, EC 3.5.4.5). Catalysed by cytidine deaminase: Bsel_0392.
dCTP => dUTP. dCTP + H2O <=> dUTP + Ammonia (R02325, EC 3.5.4.13). Catalysed by dCTP deaminase: Bsel_1011.
dTMP => Thymidine. dTMP + H2O <=> Thymidine + Orthophosphate (R01569, EC 3.1.3.5). Catalysed by 2',3'-cyclic-nucleotide 2'-phosphodiesterase / 3'-nucleotidase / 5'-nucleotidase: Bsel_0813; 5'-nucleotidase / UDP-sugar diphosphatase: Bsel_1067.
Thymidine => dTMP. ATP + Thymidine <=> ADP + dTMP (R01567, EC 2.7.1.21). Catalysed by thymidine kinase: Bsel_3176.
Thymidine <=> Thymine. Thymidine + Orthophosphate <=> Thymine + 2-Deoxy-D-ribose 1-phosphate (R01570, EC 2.4.2.2). Catalysed by pyrimidine-nucleoside phosphorylase: Bsel_2196.
dTTP => dTMP. dTTP + H2O <=> dTMP + Diphosphate (R11323, EC 3.6.1.-). Catalysed by nucleoside triphosphate pyrophosphatase: Bsel_1450.
Adenosine <=> Adenine. Adenosine + Orthophosphate <=> Adenine + alpha-D-Ribose 1-phosphate (R01561, EC 2.4.2.1). Catalysed by purine-nucleoside phosphorylase: Bsel_2197, Bsel_2198; purine-nucleoside phosphorylase: Bsel_2401; purine-nucleoside/S-methyl-5'-thioadenosine phosphorylase / adenosine deaminase: Bsel_2526.
Xanthine => Xanthosine 5'-phosphate. Xanthosine 5'-phosphate + Diphosphate <=> Xanthine + 5-Phospho-alpha-D-ribose 1-diphosphate (R02142, EC 2.4.2.8). Catalysed by hypoxanthine phosphoribosyltransferase: Bsel_0065, Bsel_2906.
Xanthosine 5'-phosphate => Xanthosine. Xanthosine 5'-phosphate + H2O <=> Xanthosine + Orthophosphate (R02719, EC 3.1.3.5). Catalysed by 2',3'-cyclic-nucleotide 2'-phosphodiesterase / 3'-nucleotidase / 5'-nucleotidase: Bsel_0813; 5'-nucleotidase / UDP-sugar diphosphatase: Bsel_1067.
Xanthosine <=> Xanthine. Xanthosine + Orthophosphate <=> Xanthine + alpha-D-Ribose 1-phosphate (R02297, EC 2.4.2.1). Catalysed by purine-nucleoside phosphorylase: Bsel_2197, Bsel_2198; purine-nucleoside phosphorylase: Bsel_2401.
ATP => dATP. ATP + Formate <=> dATP + CO2 + H2O (R11634, EC 1.1.98.6). Catalysed by ribonucleoside-triphosphate reductase (formate): Bsel_0303.
GTP => dGTP. GTP + Formate <=> dGTP + CO2 + H2O (R11633, EC 1.1.98.6). Catalysed by ribonucleoside-triphosphate reductase (formate): Bsel_0303.
UTP => UMP. UTP + H2O <=> UMP + Diphosphate (R00662, EC 3.6.1.-). Catalysed by nucleoside triphosphate pyrophosphatase: Bsel_1450.
UTP => dUTP. UTP + Formate <=> dUTP + CO2 + H2O (R11635, EC 1.1.98.6). Catalysed by ribonucleoside-triphosphate reductase (formate): Bsel_0303.
CTP => CMP. CTP + H2O <=> CMP + Diphosphate (R00515, EC 3.6.1.-). Catalysed by nucleoside triphosphate pyrophosphatase: Bsel_1450.
CTP => dCTP. CTP + Formate <=> dCTP + CO2 + H2O (R11636, EC 1.1.98.6). Catalysed by ribonucleoside-triphosphate reductase (formate): Bsel_0303.
XTP => Xanthosine 5'-phosphate. XTP + H2O <=> Xanthosine 5'-phosphate + Diphosphate (R02720, EC 3.6.1.66). Catalysed by XTP/dITP diphosphohydrolase: Bsel_1412.
dIDP <=> dITP. ATP + dIDP <=> ADP + dITP (R03530, EC 2.7.4.6). Catalysed by nucleoside-diphosphate kinase: Bsel_2131.
dITP => 2'-Deoxyinosine 5'-phosphate. dITP + H2O <=> 2'-Deoxyinosine 5'-phosphate + Diphosphate (R03531, EC 3.6.1.66). Catalysed by XTP/dITP diphosphohydrolase: Bsel_1412.
2'-Deoxyinosine 5'-phosphate => Deoxyinosine. 2'-Deoxyinosine 5'-phosphate + H2O <=> Deoxyinosine + Orthophosphate (R12958, EC 3.1.3.5). Catalysed by 2',3'-cyclic-nucleotide 2'-phosphodiesterase / 3'-nucleotidase / 5'-nucleotidase: Bsel_0813; 5'-nucleotidase / UDP-sugar diphosphatase: Bsel_1067.
Deoxyinosine <=> Hypoxanthine. Deoxyinosine + Orthophosphate <=> Hypoxanthine + 2-Deoxy-D-ribose 1-phosphate (R02748, EC 2.4.2.1). Catalysed by purine-nucleoside phosphorylase: Bsel_2197, Bsel_2198; purine-nucleoside phosphorylase: Bsel_2401.
IDP <=> ITP. ATP + IDP <=> ADP + ITP (R00722, EC 2.7.4.6). Catalysed by nucleoside-diphosphate kinase: Bsel_2131.
dAMP <=> dADP. ATP + dAMP <=> ADP + dADP (R01547, EC 2.7.4.3). Catalysed by adenylate kinase: Bsel_0135.
dAMP => Deoxyadenosine. dAMP + H2O <=> Deoxyadenosine + Orthophosphate (R02088, EC 3.1.3.5). Catalysed by 2',3'-cyclic-nucleotide 2'-phosphodiesterase / 3'-nucleotidase / 5'-nucleotidase: Bsel_0813; 5'-nucleotidase / UDP-sugar diphosphatase: Bsel_1067.
Deoxyadenosine => dAMP. ATP + Deoxyadenosine <=> ADP + dAMP (R02089, EC 2.7.1.76). Catalysed by deoxyadenosine/deoxycytidine kinase: Bsel_2067.
Deoxyadenosine <=> Adenine. Deoxyadenosine + Orthophosphate <=> Adenine + 2-Deoxy-D-ribose 1-phosphate (R02557, EC 2.4.2.1). Catalysed by purine-nucleoside phosphorylase: Bsel_2197, Bsel_2198; purine-nucleoside phosphorylase: Bsel_2401.

[Modules complete in this genome]
Adenine ribonucleotide biosynthesis, IMP => ADP,ATP (M00049)
Pyrimidine ribonucleotide biosynthesis, UMP => UDP/UTP,CDP/CTP (M00052)
Deoxyribonucleotide biosynthesis, ADP/GDP/CDP/UDP => dATP/dGTP/dCTP/dUTP (M00053)
